EMBL GEMs Alloscardovia omnicolens DSM 21503: 4 hydroxyphenylacetate catabolism
Organism: Alloscardovia omnicolens DSM 21503
7 reactions and 3 genes.
The model file names no subsystems; reactions are grouped by the subsystem or pathway that their identifiers have in BiGG, VMH, KEGG or MetaCyc, so a group may be only a fragment of its pathway.

- H+ + NADH + O2 + 4-Hydroxyphenylacetate -> H2O + NAD+ + 3-4-Dihydroxyphenylacetate in the cytosol. 4 hydroxyphenylacetate 3 monooxygenase nadh (EC 1.14.14.9), no gene assigned.
- O2 + 3-4-Dihydroxyphenylacetate -> H+ + 2-Hydroxy-5-carboxymethylmuconate-Semialdehyde in the cytosol. 3 4 dihydroxyphenylacetate 2 3 dioxygenase (EC 1.13.11.15), no gene assigned.
- H2O + NAD+ + 2-Hydroxy-5-carboxymethylmuconate-Semialdehyde -> 2 H+ + NADH + 5-Carboxymethyl-2-hydroxymuconate in the cytosol. 4 carboxy 2 hydroxymuconate 6 semialdehyde dehydrogenase (EC 1.2.1.60), no gene assigned.
- 5-Carboxymethyl-2-hydroxymuconate -> 5-Carboxy-2-oxohept-3-enedioate in the cytosol. 5 carboxymethyl 2 hydroxymuconate delta isomerase (EC 5.3.3.10), no gene assigned.
- H+ + 5-Carboxy-2-oxohept-3-enedioate -> CO2 + 2-Hydroxyhepta-2-4-dienedioate in the cytosol. 5 carboxy 2 oxohept 3 enedioate decarboxylation, encoded by G464_RS0105525 [WP_022857063_1].
- H2O + 2-Hydroxyhepta-2-4-dienedioate -> 4-Hydroxy-2-ketopimelate in the cytosol. 2hh24dd hydratase, encoded by WP_022857114.1.
- 4-Hydroxy-2-ketopimelate -> Pyruvate + Succinic semialdehyde in the cytosol. 4h2kpi Lyase (EC 4.1.2.52), encoded by G464_RS0105880 [WP_022857115_1].

Genes: WP_022857114.1, G464_RS0105880, G464_RS0105525